A KEGG organism pathway
Organism: Saccharolobus islandicus M.14.25 (Prokaryotes > Archaea > Thermoproteota > Saccharolobus)
Projected from a reference pathway through KEGG orthologs, so not all of it need apply to this organism.

Reaction sequence 1
1. ADP => dADP. dADP + Thioredoxin disulfide + H2O <=> Thioredoxin + ADP (R02017, EC 1.17.4.1). Catalysed by ribonucleoside-diphosphate reductase alpha chain: M1425_1293; ribonucleoside-diphosphate reductase beta chain: M1425_0289.
2. dADP <=> dATP. ATP + dADP <=> ADP + dATP (R01137, EC 2.7.4.6). Catalysed by nucleoside-diphosphate kinase: M1425_1908.
3. New starting compound: GDP => dGDP. dGDP + Thioredoxin disulfide + H2O <=> GDP + Thioredoxin (R02019, EC 1.17.4.1). Catalysed by ribonucleoside-diphosphate reductase alpha chain: M1425_1293; ribonucleoside-diphosphate reductase beta chain: M1425_0289.
4. dGDP <=> dGTP. ATP + dGDP <=> ADP + dGTP (R01857, EC 2.7.4.6). Catalysed by nucleoside-diphosphate kinase: M1425_1908.
5. New starting compound: CDP => dCDP. dCDP + Thioredoxin disulfide + H2O <=> Thioredoxin + CDP (R02024, EC 1.17.4.1). Catalysed by ribonucleoside-diphosphate reductase alpha chain: M1425_1293; ribonucleoside-diphosphate reductase beta chain: M1425_0289.
6. dCDP <=> dCTP. ATP + dCDP <=> ADP + dCTP (R02326, EC 2.7.4.6). Catalysed by nucleoside-diphosphate kinase: M1425_1908.
7. New starting compound: UDP <=> dUDP. dUDP + Thioredoxin disulfide + H2O <=> Thioredoxin + UDP (R02018, EC 1.17.4.1). Catalysed by ribonucleoside-diphosphate reductase alpha chain: M1425_1293; ribonucleoside-diphosphate reductase beta chain: M1425_0289.
8. dUDP <=> dUTP. ATP + dUDP <=> ADP + dUTP (R02331, EC 2.7.4.6). Catalysed by nucleoside-diphosphate kinase: M1425_1908.

Reaction sequence 2
1. UMP <=> UDP. ATP + UMP <=> ADP + UDP (R00158, EC 2.7.4.22). Catalysed by uridylate kinase: M1425_1247.
2. UDP <=> UTP. ATP + UDP <=> ADP + UTP (R00156, EC 2.7.4.6). Catalysed by nucleoside-diphosphate kinase: M1425_1908.
3. UTP => CTP. ATP + UTP + Ammonia <=> ADP + Orthophosphate + CTP (R00571, EC 6.3.4.2). Catalysed by CTP synthase: M1425_1932. Alternatively: ATP + UTP + L-Glutamine + H2O <=> ADP + Orthophosphate + CTP + L-Glutamate (R00573, EC 6.3.4.2). Catalysed by CTP synthase: M1425_1932.
4. CTP <=> CDP. ATP + CDP <=> ADP + CTP (R00570, EC 2.7.4.6). Catalysed by nucleoside-diphosphate kinase: M1425_1908.

Reaction sequence 3
1. IMP => N6-(1,2-Dicarboxyethyl)-AMP. GTP + IMP + L-Aspartate <=> GDP + Orthophosphate + N6-(1,2-Dicarboxyethyl)-AMP (R01135, EC 6.3.4.4). Catalysed by adenylosuccinate synthase: M1425_1896.
2. N6-(1,2-Dicarboxyethyl)-AMP => AMP. N6-(1,2-Dicarboxyethyl)-AMP <=> Fumarate + AMP (R01083, EC 4.3.2.2). Catalysed by adenylosuccinate lyase: M1425_1899.
3. AMP <=> ADP. ATP + AMP <=> 2 ADP (R00127, EC 2.7.4.3). Catalysed by adenylate kinase: M1425_1444; adenylate kinase: M1425_1644.
4. ADP <=> ATP. ATP + NDP <=> ADP + Nucleoside triphosphate (R00331, EC 2.7.4.6). Catalysed by nucleoside-diphosphate kinase: M1425_1908.

Reaction sequence 4 (genes listed for only part of it)
1. UDP <=> dUDP. Reaction R02018 (M1425_1293, M1425_0289), as in step 7 of reaction sequence 1.
2. dUDP <=> dUTP. Reaction R02331 (M1425_1908), as in step 8 of reaction sequence 1.
3. dUTP => dUMP. Reaction R02100. No gene is listed for this step.
4. dUMP => dTMP. 5,10-Methylenetetrahydrofolate + dUMP + NADPH + H+ <=> Tetrahydrofolate + dTMP + NADP+ (R06613, EC 2.1.1.148). Catalysed by thymidylate synthase (FAD): M1425_1780.
5. dTMP => dTDP. ATP + dTMP <=> ADP + dTDP (R02094, EC 2.7.4.9). Catalysed by dTMP kinase: M1425_0366, M1425_0367, M1425_1360.
6. dTDP <=> dTTP. ATP + dTDP <=> ADP + dTTP (R02093, EC 2.7.4.6). Catalysed by nucleoside-diphosphate kinase: M1425_1908.

Reaction sequence 5 (genes listed for only part of it)
1. IMP => Xanthosine 5'-phosphate. Reaction R01130. No gene is listed for this step.
2. Xanthosine 5'-phosphate => GMP. ATP + Xanthosine 5'-phosphate + Ammonia <=> AMP + Diphosphate + GMP (R01230, EC 6.3.5.2). Catalysed by GMP synthase (glutamine-hydrolysing): M1425_0240, M1425_2134. Alternatively: ATP + Xanthosine 5'-phosphate + L-Glutamine + H2O <=> AMP + Diphosphate + GMP + L-Glutamate (R01231, EC 6.3.5.2). Catalysed by GMP synthase (glutamine-hydrolysing): M1425_0240, M1425_2134.
3. GMP <=> GDP. Reaction R00332. No gene is listed for this step.
4. GDP <=> GTP. ATP + GDP <=> ADP + GTP (R00330, EC 2.7.4.6). Catalysed by nucleoside-diphosphate kinase: M1425_1908.

Further reactions
Cytosine => Uracil. Cytosine + H2O <=> Uracil + Ammonia (R00974, EC 3.5.4.1). Catalysed by cytosine/creatinine deaminase: M1425_2554.
Uracil => UMP. UMP + Diphosphate <=> Uracil + 5-Phospho-alpha-D-ribose 1-diphosphate (R00966, EC 2.4.2.9). Catalysed by uracil phosphoribosyltransferase: M1425_1905.
CMP <=> CDP. ATP + CMP <=> ADP + CDP (R00512, EC 2.7.4.25). Catalysed by CMP/dCMP kinase: M1425_1447.
dUMP => dUDP. ATP + dUMP <=> ADP + dUDP (R02098, EC 2.7.4.9). Catalysed by dTMP kinase: M1425_0366, M1425_0367, M1425_1360.
dCMP <=> dCDP. ATP + dCMP <=> ADP + dCDP (R01665, EC 2.7.4.25). Catalysed by CMP/dCMP kinase: M1425_1447.
dCTP => dUTP. dCTP + H2O <=> dUTP + Ammonia (R02325, EC 3.5.4.13). Catalysed by dCTP deaminase: M1425_1944, M1425_2398.
ATP => ADP. ATP + H2O <=> ADP + Orthophosphate (R00086, EC 3.6.1.15). Catalysed by nucleoside-triphosphatase: M1425_2788.
XTP => Xanthosine 5'-phosphate. XTP + H2O <=> Xanthosine 5'-phosphate + Diphosphate (R02720, EC 3.6.1.66). Catalysed by XTP/dITP diphosphohydrolase: M1425_1675.
dIDP <=> dITP. ATP + dIDP <=> ADP + dITP (R03530, EC 2.7.4.6). Catalysed by nucleoside-diphosphate kinase: M1425_1908.
dITP => 2'-Deoxyinosine 5'-phosphate. dITP + H2O <=> 2'-Deoxyinosine 5'-phosphate + Diphosphate (R03531, EC 3.6.1.66). Catalysed by XTP/dITP diphosphohydrolase: M1425_1675.
XTP => XDP. XTP + H2O <=> XDP + Orthophosphate (R12589, EC 3.6.1.73). Catalysed by inosine/xanthosine triphosphatase: M1425_0048.
ITP => IDP. ITP + H2O <=> IDP + Orthophosphate (R00719, EC 3.6.1.73). Catalysed by inosine/xanthosine triphosphatase: M1425_0048.
IDP <=> ITP. ATP + IDP <=> ADP + ITP (R00722, EC 2.7.4.6). Catalysed by nucleoside-diphosphate kinase: M1425_1908.
dAMP <=> dADP. ATP + dAMP <=> ADP + dADP (R01547, EC 2.7.4.3). Catalysed by adenylate kinase: M1425_1444; adenylate kinase: M1425_1644.

Name of this pathway: Nucleotide metabolism - Saccharolobus islandicus M.14.25
KEGG pathway sia01232
Class: Pathway map

Modules complete in this genome
Adenine ribonucleotide biosynthesis, IMP => ADP,ATP (M00049)
Pyrimidine ribonucleotide biosynthesis, UMP => UDP/UTP,CDP/CTP (M00052)
Deoxyribonucleotide biosynthesis, ADP/GDP/CDP/UDP => dATP/dGTP/dCTP/dUTP (M00053)
